Carnobacterium_maltaromaticum_S44_bc39__testmultiplegenomes.RAST.fbamodel (TheMEMOLab/SalmonMicrobialGenomeAtlas_SMGA), a genome-scale metabolic model of Carnobacterium maltaromaticum: subsystems with one or two reactions
The model file names no subsystems; reactions are grouped by the subsystem or pathway that their identifiers have in BiGG, VMH, KEGG or MetaCyc, so a group may be only a fragment of its pathway.

glycerol-3-phosphate to cytochrome bo oxidase electron transfer
- Glycerol-3-phosphate + Ubiquinone-8 -> Glycerone-phosphate + Ubiquinol-8 in the cytosol_0. sn glycerol 3 phosphate ubiquinone 8 oxidoreductase (EC 1.1.5.3, 1.1.99.5), encoded by Carnobacterium_maltaromaticum_S44_bc39__testmultiplegenomes.RAST.CDS.1271.
- Glycerol-3-phosphate + 2-Demethylmenaquinone 8 -> Glycerone-phosphate + 2-Demethylmenaquinol 8 in the cytosol_0. anaerobic glycerol 3 phosphate dehydrogenase (EC 1.1.5.3, 1.1.99.5), encoded by Carnobacterium_maltaromaticum_S44_bc39__testmultiplegenomes.RAST.CDS.1271.

(aminomethyl)phosphonate degradation
- H2O + PPi -> 2 Phosphate + H+ in the cytosol_0. diphosphate phosphohydrolase (EC 3.6.1.1), encoded by Carnobacterium_maltaromaticum_S44_bc39__testmultiplegenomes.RAST.CDS.3068 or Carnobacterium_maltaromaticum_S44_bc39__testmultiplegenomes.RAST.CDS.2418 or Carnobacterium_maltaromaticum_S44_bc39__testmultiplegenomes.RAST.CDS.1906.

Taurine and hypotaurine metabolism
- ATP + Acetate <-> ADP + Acetylphosphate in the cytosol_0. ATP:acetate phosphotransferase (EC 2.7.2.1, 2.7.2.15), encoded by Carnobacterium_maltaromaticum_S44_bc39__testmultiplegenomes.RAST.CDS.1531 or Carnobacterium_maltaromaticum_S44_bc39__testmultiplegenomes.RAST.CDS.1532 or Carnobacterium_maltaromaticum_S44_bc39__testmultiplegenomes.RAST.CDS.1533.
- Phosphate + Acetyl-CoA <-> CoA + Acetylphosphate in the cytosol_0. acetyl CoA phosphate acetyltransferase (EC 2.3.1.8), encoded by Carnobacterium_maltaromaticum_S44_bc39__testmultiplegenomes.RAST.CDS.711.

Phenylalanine metabolism
- NAD + CoA + Acetaldehyde <-> NADH + Acetyl-CoA + H+ in the cytosol_0. acetaldehyde:NAD+ oxidoreductase (CoA-acetylating) (EC 1.2.1.10), encoded by (Carnobacterium_maltaromaticum_S44_bc39__testmultiplegenomes.RAST.CDS.1764 or Carnobacterium_maltaromaticum_S44_bc39__testmultiplegenomes.RAST.CDS.2428 or Carnobacterium_maltaromaticum_S44_bc39__testmultiplegenomes.RAST.CDS.643 or Carnobacterium_maltaromaticum_S44_bc39__testmultiplegenomes.RAST.CDS.1763 or Carnobacterium_maltaromaticum_S44_bc39__testmultiplegenomes.RAST.CDS.177) or (Carnobacterium_maltaromaticum_S44_bc39__testmultiplegenomes.RAST.CDS.553 or Carnobacterium_maltaromaticum_S44_bc39__testmultiplegenomes.RAST.CDS.554 or Carnobacterium_maltaromaticum_S44_bc39__testmultiplegenomes.RAST.CDS.2428).
- 2-Oxoglutarate + L-Phenylalanine <-> L-Glutamate + Phenylpyruvate in the cytosol_0. L-Phenylalanine:2-oxoglutarate aminotransferase (EC 2.6.1.1, 2.6.1.5, 2.6.1.57), encoded by Carnobacterium_maltaromaticum_S44_bc39__testmultiplegenomes.RAST.CDS.376 or Carnobacterium_maltaromaticum_S44_bc39__testmultiplegenomes.RAST.CDS.1841 or Carnobacterium_maltaromaticum_S44_bc39__testmultiplegenomes.RAST.CDS.377 or Carnobacterium_maltaromaticum_S44_bc39__testmultiplegenomes.RAST.CDS.378 or Carnobacterium_maltaromaticum_S44_bc39__testmultiplegenomes.RAST.CDS.2328.

Fatty Acid Degradation
- 2 Acetyl-CoA -> CoA + Acetoacetyl-CoA in the cytosol_0. Acetyl-CoA:acetyl-CoA C-acetyltransferase (EC 2.3.1.9), encoded by Carnobacterium_maltaromaticum_S44_bc39__testmultiplegenomes.RAST.CDS.3722 or Carnobacterium_maltaromaticum_S44_bc39__testmultiplegenomes.RAST.CDS.3722.

glycerol degradation I
- Glycerol [cytosol_0] <-> Glycerol [extracellular_0]. glycerol transport in/out via diffusion reversible, encoded by Carnobacterium_maltaromaticum_S44_bc39__testmultiplegenomes.RAST.CDS.1267 or Carnobacterium_maltaromaticum_S44_bc39__testmultiplegenomes.RAST.CDS.82.

Riboflavin metabolism
- ATP + Riboflavin <-> ADP + FMN + H+ in the cytosol_0. ATP:riboflavin 5'-phosphotransferase (EC 2.7.1.26), encoded by Carnobacterium_maltaromaticum_S44_bc39__testmultiplegenomes.RAST.CDS.2228.
- ATP + FMN -> PPi + FAD in the cytosol_0. ATP:FMN adenylyltransferase (EC 2.7.7.2), encoded by Carnobacterium_maltaromaticum_S44_bc39__testmultiplegenomes.RAST.CDS.2228.

Carbon fixation in photosynthetic organisms
- Sedoheptulose 1,7-bisphosphate <-> Glycerone-phosphate + D-Erythrose4-phosphate in the cytosol_0. Sedoheptulose 1,7-bisphosphate D-glyceraldehyde-3-phosphate-lyase (EC 4.1.2.-, 4.1.2.13), encoded by Carnobacterium_maltaromaticum_S44_bc39__testmultiplegenomes.RAST.CDS.225 or Carnobacterium_maltaromaticum_S44_bc39__testmultiplegenomes.RAST.CDS.224.
- D-fructose-6-phosphate + Glyceraldehyde3-phosphate <-> D-Xylulose5-phosphate + D-Erythrose4-phosphate in the cytosol_0. D Fructose 6 phosphate D glyceraldehyde 3 phosphate glycolaldehyde transferase (EC 2.2.1.1), encoded by Carnobacterium_maltaromaticum_S44_bc39__testmultiplegenomes.RAST.CDS.2276 or Carnobacterium_maltaromaticum_S44_bc39__testmultiplegenomes.RAST.CDS.2277.

1,3-propanediol biosynthesis (engineered)
- D-Glucose [extracellular_0] + H+ [extracellular_0] -> D-Glucose [cytosol_0] + H+ [cytosol_0]. D-glucose transport in via proton symport, encoded by Carnobacterium_maltaromaticum_S44_bc39__testmultiplegenomes.RAST.CDS.993.

Carbon fixation pathways in prokaryotes
- NADPH + Acrylyl-CoA <-> NADP + Propionyl-CoA in the cytosol_0. propanoyl CoA NADP plus 2 oxidoreductase (EC 1.3.1.-, 1.3.1.84), encoded by Carnobacterium_maltaromaticum_S44_bc39__testmultiplegenomes.RAST.CDS.3354.

superoxide radicals degradation
- O2 + H2O2 -> 2 H+ + 2 O2- in the cytosol_0. Superoxide:superoxide oxidoreductase (EC 1.15.1.1), encoded by Carnobacterium_maltaromaticum_S44_bc39__testmultiplegenomes.RAST.CDS.2413.

Lysine degradation
- Butyrate + Acetoacetyl-CoA -> Butyryl-CoA + Acetoacetate in the cytosol_0. Butanoyl-CoA:acetoacetate CoA-transferase (EC 2.8.3.9), encoded by Carnobacterium_maltaromaticum_S44_bc39__testmultiplegenomes.RAST.CDS.1045 or Carnobacterium_maltaromaticum_S44_bc39__testmultiplegenomes.RAST.CDS.1044.
- 2-Oxo-6-aminocaproate -> H2O + H+ + delta1-Piperideine-2-carboxylate in the cytosol_0. 6-Amino-2-oxohexanoate cyclation, encoded by unknown gene.

ATP biosynthesis
- ADP [cytosol_0] + Phosphate [cytosol_0] + 4 H+ [extracellular_0] <-> H2O [cytosol_0] + ATP [cytosol_0] + 3 H+ [cytosol_0]. F1 ATPase (EC 3.6.3.14, 7.1.2.2), encoded by Carnobacterium_maltaromaticum_S44_bc39__testmultiplegenomes.RAST.CDS.961 or Carnobacterium_maltaromaticum_S44_bc39__testmultiplegenomes.RAST.CDS.960 or (Carnobacterium_maltaromaticum_S44_bc39__testmultiplegenomes.RAST.CDS.965 and Carnobacterium_maltaromaticum_S44_bc39__testmultiplegenomes.RAST.CDS.967 and (Carnobacterium_maltaromaticum_S44_bc39__testmultiplegenomes.RAST.CDS.963 or Carnobacterium_maltaromaticum_S44_bc39__testmultiplegenomes.RAST.CDS.964) and Carnobacterium_maltaromaticum_S44_bc39__testmultiplegenomes.RAST.CDS.966 and Carnobacterium_maltaromaticum_S44_bc39__testmultiplegenomes.RAST.CDS.962) or Carnobacterium_maltaromaticum_S44_bc39__testmultiplegenomes.RAST.CDS.959.

superpathway of methylglyoxal degradation
- D-Lactate + Ubiquinone-8 -> Pyruvate + Ubiquinol-8 in the cytosol_0. D-lactate dehydrogenase (EC 1.1.-.-, 1.1.2.4, 1.1.5.-), encoded by Carnobacterium_maltaromaticum_S44_bc39__testmultiplegenomes.RAST.CDS.71 or Carnobacterium_maltaromaticum_S44_bc39__testmultiplegenomes.RAST.CDS.70.

aerobic respiration I (cytochrome c)
- NADH + H+ + Ubiquinone-8 -> NAD + Ubiquinol-8 in the cytosol_0. dihydronicotinamide adenine dinucleotide coenzyme Q reductase (EC 1.6.5.2, 1.6.5.3, 1.6.5.9), encoded by (Carnobacterium_maltaromaticum_S44_bc39__testmultiplegenomes.RAST.CDS.1096 or Carnobacterium_maltaromaticum_S44_bc39__testmultiplegenomes.RAST.CDS.1925 or Carnobacterium_maltaromaticum_S44_bc39__testmultiplegenomes.RAST.CDS.2727 or Carnobacterium_maltaromaticum_S44_bc39__testmultiplegenomes.RAST.CDS.911 or Carnobacterium_maltaromaticum_S44_bc39__testmultiplegenomes.RAST.CDS.1924 or Carnobacterium_maltaromaticum_S44_bc39__testmultiplegenomes.RAST.CDS.1097) or Carnobacterium_maltaromaticum_S44_bc39__testmultiplegenomes.RAST.CDS.3679.

sedoheptulose bisphosphate bypass
- ATP + Sedoheptulose7-phosphate -> ADP + H+ + Sedoheptulose 1,7-bisphosphate in the cytosol_0. ATP:Sedoheptulose 7-phosphate 1-phosphotransferase (EC 2.7.1.11), encoded by Carnobacterium_maltaromaticum_S44_bc39__testmultiplegenomes.RAST.CDS.1786.

pentose phosphate pathway (oxidative branch) I
- NADP + D-glucose-6-phosphate -> NADPH + H+ + 6-phospho-D-glucono-1-5-lactone in the cytosol_0. D glucose 6 phosphate NADP plus 1 oxidoreductase (EC 1.1.1.363, 1.1.1.49), encoded by Carnobacterium_maltaromaticum_S44_bc39__testmultiplegenomes.RAST.CDS.2416.

methanogenesis from H2 and CO2
- H2O + Formyl-methanofurans + 2 Oxidizedferredoxin <-> CO2 + H+ + Methanofurans + 2 Reducedferredoxin in the cytosol_0. rxn46184_c0 (EC 1.2.7.12), encoded by Carnobacterium_maltaromaticum_S44_bc39__testmultiplegenomes.RAST.CDS.3081 or Carnobacterium_maltaromaticum_S44_bc39__testmultiplegenomes.RAST.CDS.3082.

S-adenosyl-L-methionine cycle I
- S-Ribosylhomocysteine -> Homocysteine + 4-5-dihydroxy-2-3-pentanedione in the cytosol_0. S ribosylhomocysteine lyase (EC 4.4.1.21), encoded by Carnobacterium_maltaromaticum_S44_bc39__testmultiplegenomes.RAST.CDS.83.

superpathway of chorismate metabolism
- 1-4-Dihydroxy-2-naphthoate + Farnesylfarnesylgeraniol -> CO2 + PPi + 2-Demethylmenaquinol 8 in the cytosol_0. 1,4-dihydroxy-2-naphthoate octaprenyltransferase (EC 2.5.1.74), encoded by Carnobacterium_maltaromaticum_S44_bc39__testmultiplegenomes.RAST.CDS.1250 or Carnobacterium_maltaromaticum_S44_bc39__testmultiplegenomes.RAST.CDS.4055 or Carnobacterium_maltaromaticum_S44_bc39__testmultiplegenomes.RAST.CDS.4056 or Carnobacterium_maltaromaticum_S44_bc39__testmultiplegenomes.RAST.CDS.1094.
- S-Adenosyl-L-methionine + 2-Demethylmenaquinol 8 <-> S-Adenosyl-homocysteine + H+ + Menaquinol 8 in the cytosol_0. S-adenosylmethione:2-demthylmenaquinole methyltransferase (menaquinone 8) (EC 2.1.1.163), encoded by Carnobacterium_maltaromaticum_S44_bc39__testmultiplegenomes.RAST.CDS.700 or Carnobacterium_maltaromaticum_S44_bc39__testmultiplegenomes.RAST.CDS.701.

Tyrosine metabolism
- 2,4-Dihydroxyhept-2-enedioate -> Pyruvate + 4-Oxobutanoate in the cytosol_0. rxn01203 (EC 4.1.2.-), encoded by Carnobacterium_maltaromaticum_S44_bc39__testmultiplegenomes.RAST.CDS.2622.

Histidine metabolism
- L-Histidine -> NH3 + Urocanate in the cytosol_0. L histidine ammonia lyase urocanate forming (EC 4.3.1.3), encoded by Carnobacterium_maltaromaticum_S44_bc39__testmultiplegenomes.RAST.CDS.1048 or Carnobacterium_maltaromaticum_S44_bc39__testmultiplegenomes.RAST.CDS.1049.

poly(ribitol phosphate) wall teichoic acid biosynthesis I (B. subtilis)
- UDP-N-acetyl-D-mannosamine + Undecaprenyl diphospho N-acetyl-glucosamine <-> UDP + N-Acetyl-beta-D-mannosaminyl-1,4-N-acetyl-D- glucosaminyldiphosphoundecaprenol in the cytosol_0. UDP N acetyl D mannosamine N acetyl beta D glucosaminyldiphosphoundecaprenol beta 1 4 N acetylmannosaminyltransferase (EC 2.4.1.187), encoded by Carnobacterium_maltaromaticum_S44_bc39__testmultiplegenomes.RAST.CDS.22 or Carnobacterium_maltaromaticum_S44_bc39__testmultiplegenomes.RAST.CDS.23.

L-lysine biosynthesis I
- Pyruvate + L-Aspartate4-semialdehyde -> 2 H2O + H+ + Dihydrodipicolinate in the cytosol_0. L Aspartate 4 semialdehyde hydro lyase adding pyruvate and cyclizing (EC 4.2.1.52), encoded by Carnobacterium_maltaromaticum_S44_bc39__testmultiplegenomes.RAST.CDS.1672.

Synthesis and degradation of ketone bodies
- H2O + Acetyl-CoA + Acetoacetyl-CoA -> CoA + H+ + HMG-CoA in the cytosol_0. acetyl CoA acetoacetyl CoA C acetyltransferase thioester hydrolysing carboxymethyl forming (EC 2.3.3.10, 4.1.3.5), encoded by Carnobacterium_maltaromaticum_S44_bc39__testmultiplegenomes.RAST.CDS.3723.

Lipoic acid metabolism
- ATP + Lipoate -> PPi + Lipoyl-AMP in the cytosol_0. ATP:lipoate adenylyltransferase (EC 2.7.7.63), encoded by Carnobacterium_maltaromaticum_S44_bc39__testmultiplegenomes.RAST.CDS.3272 or Carnobacterium_maltaromaticum_S44_bc39__testmultiplegenomes.RAST.CDS.2688 or Carnobacterium_maltaromaticum_S44_bc39__testmultiplegenomes.RAST.CDS.3273.
- ATP + (R)-Lipoic acid -> PPi + Lipoyl-AMP in the cytosol_0. ATP:lipoate adenylyltransferase (EC 2.7.7.63), encoded by Carnobacterium_maltaromaticum_S44_bc39__testmultiplegenomes.RAST.CDS.3272 or Carnobacterium_maltaromaticum_S44_bc39__testmultiplegenomes.RAST.CDS.2688 or Carnobacterium_maltaromaticum_S44_bc39__testmultiplegenomes.RAST.CDS.3273.

Biotin metabolism
- ATP + BIOT -> PPi + Biotinyl-5-AMP in the cytosol_0. Biotin:CoA ligase (AMP-forming) (EC 6.2.1.11, 6.3.4.10, 6.3.4.11), encoded by Carnobacterium_maltaromaticum_S44_bc39__testmultiplegenomes.RAST.CDS.1666.
- Biotinyl-5-AMP + Apo-[carboxylase] <-> AMP + H+ + Holo-[carboxylase] in the cytosol_0. Biotinyl-5'-AMP:apo-[carboxylase] ligase (AMP-forming) (EC 6.3.4.10, 6.3.4.11, 6.3.4.15), encoded by Carnobacterium_maltaromaticum_S44_bc39__testmultiplegenomes.RAST.CDS.1666.

Ascorbate and aldarate metabolism
- H2O + L-Ascorbate 6-phosphate -> 3-keto-L-gulonate-6-phosphate in the cytosol_0. L-ascorbate 6-phosphate lactonase (EC 3.1.1.-), encoded by Carnobacterium_maltaromaticum_S44_bc39__testmultiplegenomes.RAST.CDS.1648.

Butirosin and neomycin biosynthesis
- NADPH + FMN + 2 H+ -> NADP + FMNH2 in the cytosol_0. FMNH2:NADP+ oxidoreductase (EC 1.5.1.-, 1.5.1.29, 1.5.1.38), encoded by Carnobacterium_maltaromaticum_S44_bc39__testmultiplegenomes.RAST.CDS.2100 or Carnobacterium_maltaromaticum_S44_bc39__testmultiplegenomes.RAST.CDS.2099.

rubber biosynthesis
- Isopentenyldiphosphate + Farnesyldiphosphate -> PPi + H+ + trans,trans,cis-Geranylgeranyl diphosphate in the cytosol_0. Farnesyl diphosphate Isopentenyl diphosphate farnesyl cistransferase (EC 2.5.1.-), encoded by Carnobacterium_maltaromaticum_S44_bc39__testmultiplegenomes.RAST.CDS.2252 or Carnobacterium_maltaromaticum_S44_bc39__testmultiplegenomes.RAST.CDS.2251.

glycerol degradation V
- Phosphoenolpyruvate + Glycerone <-> Pyruvate + Glycerone-phosphate in the cytosol_0. Phosphoenolpyruvate:glycerone phosphotransferase (EC 2.7.1.121), encoded by Carnobacterium_maltaromaticum_S44_bc39__testmultiplegenomes.RAST.CDS.2716 or Carnobacterium_maltaromaticum_S44_bc39__testmultiplegenomes.RAST.CDS.4268 or Carnobacterium_maltaromaticum_S44_bc39__testmultiplegenomes.RAST.CDS.4268 or Carnobacterium_maltaromaticum_S44_bc39__testmultiplegenomes.RAST.CDS.4269 or (Carnobacterium_maltaromaticum_S44_bc39__testmultiplegenomes.RAST.CDS.4264 or Carnobacterium_maltaromaticum_S44_bc39__testmultiplegenomes.RAST.CDS.4265 or Carnobacterium_maltaromaticum_S44_bc39__testmultiplegenomes.RAST.CDS.4270 or Carnobacterium_maltaromaticum_S44_bc39__testmultiplegenomes.RAST.CDS.4271).

formaldehyde oxidation II (glutathione-dependent)
- NADP + S-(Hydroxymethyl)glutathione <-> NADPH + H+ + S-Formylglutathione in the cytosol_0. S-(hydroxymethyl)glutathione:NADP+ oxidoreductase (EC 1.1.1.284), encoded by Carnobacterium_maltaromaticum_S44_bc39__testmultiplegenomes.RAST.CDS.466.

heterolactic fermentation
- NAD + 6-Phospho-D-gluconate -> NADH + CO2 + D-Ribulose5-phosphate in the cytosol_0. rxn11040 (EC 1.1.1.343, 1.1.1.44), encoded by Carnobacterium_maltaromaticum_S44_bc39__testmultiplegenomes.RAST.CDS.705 or Carnobacterium_maltaromaticum_S44_bc39__testmultiplegenomes.RAST.CDS.2495 or Carnobacterium_maltaromaticum_S44_bc39__testmultiplegenomes.RAST.CDS.706.

Thiamine metabolism
- ATP + Thiamin -> AMP + TPP + H+ in the cytosol_0. ATP thiamine diphosphotransferase (EC 2.7.6.2), encoded by Carnobacterium_maltaromaticum_S44_bc39__testmultiplegenomes.RAST.CDS.1730 or Carnobacterium_maltaromaticum_S44_bc39__testmultiplegenomes.RAST.CDS.1731.

acetoin degradation
- NAD + CoA + ACTN <-> NADH + Acetyl-CoA + H+ + Acetaldehyde in the cytosol_0. acetyl CoA acetoin O acetyltransferase (EC 2.3.1.190), encoded by Carnobacterium_maltaromaticum_S44_bc39__testmultiplegenomes.RAST.CDS.3271 or (Carnobacterium_maltaromaticum_S44_bc39__testmultiplegenomes.RAST.CDS.3269 or Carnobacterium_maltaromaticum_S44_bc39__testmultiplegenomes.RAST.CDS.3270).

Tryptophan metabolism
- 2-Amino-3-carboxymuconate semialdehyde -> H2O + Quinolinate in the cytosol_0. rxn02989, encoded by unknown gene.

ophiobolin F biosynthesis
- Isopentenyldiphosphate + Geranylgeranyl diphosphate -> PPi + H+ + pendp in the cytosol_0. geranylgeranyl diphosphate isopentenyl diphosphate transtransferase (EC 2.5.1.81), encoded by Carnobacterium_maltaromaticum_S44_bc39__testmultiplegenomes.RAST.CDS.4064 or Carnobacterium_maltaromaticum_S44_bc39__testmultiplegenomes.RAST.CDS.4065.

Sulfur metabolism
- 3-phosphoadenylylsulfate + trdrd -> Adenosine 3-5-bisphosphate + H+ + Sulfite + trdox in the cytosol_0. adenosine 3 5 bisphosphate sulfite oxidized thioredoxin oxidoreductase 3 phosphoadenosine 5 phosphosulfate forming (EC 1.8.4.8), encoded by Carnobacterium_maltaromaticum_S44_bc39__testmultiplegenomes.RAST.CDS.2582 or Carnobacterium_maltaromaticum_S44_bc39__testmultiplegenomes.RAST.CDS.2752.

enterobacterial common antigen biosynthesis
- UDP-N-acetylglucosamine + Undecaprenylphosphate <-> UMP + Undecaprenyl diphospho N-acetyl-glucosamine in the cytosol_0. UDP N acetyl D glucosamine undecaprenyl phosphate N acetyl D glucosamine phosphotransferase (EC 2.7.8.33), encoded by Carnobacterium_maltaromaticum_S44_bc39__testmultiplegenomes.RAST.CDS.3116 or Carnobacterium_maltaromaticum_S44_bc39__testmultiplegenomes.RAST.CDS.3117.

Benzoate degradation
- H+ + 4-Carboxymuconolactone -> CO2 + 3-oxoadipate-enol-lactone in the cytosol_0. 4-Carboxymuconolactone carboxy-lyase (EC 4.1.1.44), encoded by Carnobacterium_maltaromaticum_S44_bc39__testmultiplegenomes.RAST.CDS.1760 or Carnobacterium_maltaromaticum_S44_bc39__testmultiplegenomes.RAST.CDS.1759 or Carnobacterium_maltaromaticum_S44_bc39__testmultiplegenomes.RAST.CDS.1119.
- H2O + 3-oxoadipate-enol-lactone -> H+ + 3-Oxoadipate in the cytosol_0. 4-Carboxymethylbut-3-en-4-olide enol-lactonohydrolase (EC 3.1.1.24), encoded by Carnobacterium_maltaromaticum_S44_bc39__testmultiplegenomes.RAST.CDS.4188.

long-chain fatty acid activation
- ATP + CoA + ocdca -> PPi + AMP + H+ + strcoa in the cytosol_0. acyl coenzyme A ligase (EC 6.2.1.3), encoded by Carnobacterium_maltaromaticum_S44_bc39__testmultiplegenomes.RAST.CDS.212.
- ATP + CoA + Myristic acid -> PPi + AMP + H+ + Myristoyl-CoA in the cytosol_0. acyl coenzyme A ligase (EC 6.2.1.3), encoded by Carnobacterium_maltaromaticum_S44_bc39__testmultiplegenomes.RAST.CDS.212.

L-ascorbate degradation I (bacterial, anaerobic)
- L-Ascorbate [extracellular_0] + Phosphoenolpyruvate [cytosol_0] <-> Pyruvate [cytosol_0] + L-Ascorbate 6-phosphate [cytosol_0]. L-ascorbate transport via PEP:Pyr PTS (periplasm), encoded by (Carnobacterium_maltaromaticum_S44_bc39__testmultiplegenomes.RAST.CDS.1650 or Carnobacterium_maltaromaticum_S44_bc39__testmultiplegenomes.RAST.CDS.1649) or Carnobacterium_maltaromaticum_S44_bc39__testmultiplegenomes.RAST.CDS.1651 or Carnobacterium_maltaromaticum_S44_bc39__testmultiplegenomes.RAST.CDS.1652.

9-decynoate biosynthesis
- ATP + Decanoate + ACP -> PPi + AMP + H+ + Decanoyl-ACP in the cytosol_0. acyl-[acyl-carrier-protein] synthetase  (n-C10:0) (EC 6.2.1.20), encoded by Carnobacterium_maltaromaticum_S44_bc39__testmultiplegenomes.RAST.CDS.2374 or Carnobacterium_maltaromaticum_S44_bc39__testmultiplegenomes.RAST.CDS.1745.

pyruvate fermentation to ethanol II
- Pyruvate + H+ -> CO2 + Acetaldehyde in the cytosol_0. pyruvate carboxy lyase acetaldehyde forming (EC 4.1.1.1), encoded by Carnobacterium_maltaromaticum_S44_bc39__testmultiplegenomes.RAST.CDS.613.

L-lysine degradation VII
- H2O2 + 2-Oxo-6-aminocaproate -> H2O + CO2 + 5-Aminopentanoate in the cytosol_0. RXN-8243, encoded by unknown gene.

pyruvate fermentation to acetate and lactate I
- NAD + CoA + Pyruvate -> NADH + CO2 + Acetyl-CoA in the cytosol_0. pyruvate:NAD+ 2-oxidoreductase (CoA-acetylating) (EC 1.2.1.-, 1.2.1.M10, 1.2.4.1), encoded by Carnobacterium_maltaromaticum_S44_bc39__testmultiplegenomes.RAST.CDS.1605 or Carnobacterium_maltaromaticum_S44_bc39__testmultiplegenomes.RAST.CDS.1606 or (Carnobacterium_maltaromaticum_S44_bc39__testmultiplegenomes.RAST.CDS.1612 or Carnobacterium_maltaromaticum_S44_bc39__testmultiplegenomes.RAST.CDS.1614 or Carnobacterium_maltaromaticum_S44_bc39__testmultiplegenomes.RAST.CDS.1613) or (Carnobacterium_maltaromaticum_S44_bc39__testmultiplegenomes.RAST.CDS.1610 or Carnobacterium_maltaromaticum_S44_bc39__testmultiplegenomes.RAST.CDS.1609 or Carnobacterium_maltaromaticum_S44_bc39__testmultiplegenomes.RAST.CDS.1607 or Carnobacterium_maltaromaticum_S44_bc39__testmultiplegenomes.RAST.CDS.1611).

UDP-N-acetyl-beta-L-fucosamine biosynthesis
- UDP-2-acetamido-2,6-dideoxy-beta-L-talose <-> UDP-2-acetamido-2,6-dideoxy-L-galactose(2-) in the cytosol_0. UDP-2-acetamido-2,6-dideoxy-beta-L-talose 2-epimerase (EC 5.1.3.28), encoded by Carnobacterium_maltaromaticum_S44_bc39__testmultiplegenomes.RAST.CDS.2882.

iron reduction and absorption
- 2 Fe2+ + NAD + H+ <-> 2 fe3 + NADH in the cytosol_0. Fe2 plus NAD plus oxidoreductase (EC 1.16.1.7), encoded by unknown gene.

Lipid A-core biosynthesis (E. coli K-12)
- 3 H+ + kdo2-lipid a + ADP-L-glycero-D-manno-heptose -> ADP + heptosyl-kdo2-lipidA in the cytosol_0. heptosyltransferase I (LPS core synthesis) (EC 2.4.-.-), encoded by unknown gene.
- heptosyl-kdo2-lipidA + ADP-L-glycero-D-manno-heptose -> heptosyl-heptosyl-kdo2-lipidA + ADP in the cytosol_0. heptosyltransferase II (LPS core synthesis) (EC 2.-.-.-), encoded by unknown gene.